blankName (saracardoso/Metabolic_Models): Arginine and proline metabolism
Organism: Homo sapiens
65 reactions and 53 genes.

- citrulline + H+ + Pi => carbamoyl-phosphate + ornithine in the mitochondria. MAR03809 (EC 2.1.3.3), encoded by OTC. PMID 12788037, 893420. Closed in the default model.
- AKG + ornithine <=> glutamate + L-glutamate 5-semialdehyde in the mitochondria. MAR03807 (EC 2.6.1.13), encoded by OAT. PMID 11465067, 3816496, 6819292.
- glutamate + 2 H+ + NADH <=> H2O + L-glutamate 5-semialdehyde + NAD+ in the mitochondria. MAR03806 (EC 1.5.1.12), encoded by ALDH4A1. PMID 1286669, 2211729.
- ATP + glutamate => ADP + glutamyl-5-phosphate in the mitochondria. MAR03895 (EC 2.7.2.11), encoded by ALDH18A1. PMID 10736367, 8761662.
- glutamyl-5-phosphate + H+ + NADPH => L-glutamate 5-semialdehyde + NADP+ + Pi in the mitochondria. MAR03897 (EC 1.2.1.41), encoded by ALDH18A1. PMID 10736367, 8761662.
- acetyl-CoA + glutamate => CoA + H+ + N-acetyl-L-glutamate in the mitochondria. MAR08416, encoded by NAGS. Closed in the default model.
- arginine + H2O => ornithine + urea in the cytosol. MAR03816 (EC 3.5.3.1), encoded by ARG2 or ARG1. PMID 12055339, 3583682, 743206, 9144563. Closed in the default model.
- H+ + ornithine => CO2 + putrescine in the cytosol. MAR04212 (EC 4.1.1.17), encoded by ODC1. PMID 10623504, 15670771, 6853503, 8608396.
- putrescine + S-adenosylmethioninamine => 5-methylthioadenosine + H+ + spermidine in the cytosol. MAR04075 (EC 2.5.1.16), encoded by SRM. PMID 2730590, 3109311. Closed in the default model.
- 5-methylthioadenosine + Pi => adenine + methylthioribose-1p in the cytosol. MAR05384 (EC 2.4.2.28), encoded by MTAP. PMID 1903946, 415762, 5378381, 7732755.
- S-adenosylmethioninamine + spermidine => 5-methylthioadenosine + H+ + spermine in the cytosol. MAR04077 (EC 2.5.1.16, 2.5.1.22), encoded by SMS or SRM. PMID 2730590, 3109311.
- CoA + H+ + N1-acetylspermidine <=> acetyl-CoA + spermidine in the cytosol. MAR06938 (EC 2.3.1.57), encoded by SAT1 or SAT2. PMID 10978316.
- CoA + H+ + N8-acetylspermidine <=> acetyl-CoA + spermidine in the cytosol. MAR06940, no gene assigned.
- acetyl-CoA + putrescine => CoA + H+ + N-acetylputrescine in the cytosol. MAR08603 (EC 2.3.1.57), encoded by SAT1 or SAT2.
- H2O + N-acetylputrescine + O2 => H+ + H2O2 + N4-acetylaminobutanal + NH3 in the cytosol. MAR08604 (EC 1.4.3.4), encoded by AOC1 or MAOB or AOC3 or AOC2 or MAOA.
- H2O + N4-acetylaminobutanal + NAD+ => 4-acetamidobutanoate + 2 H+ + NADH in the cytosol. MAR08605 (EC 1.2.1.3), encoded by ALDH3A2 or ALDH2 or ALDH1B1 or ALDH9A1 or ALDH7A1.
- dehydrospermidine + H+ + NADH <=> NAD+ + spermidine in the cytosol. MAR06965 (EC 2.5.1.46), encoded by DHPS. PMID 9188485, 9188485, 9188485, 9188485.
- H2O + O2 + putrescine => 4-aminobutanal + H+ + H2O2 + NH3 in the cytosol. MAR08606 (EC 1.4.3.22), encoded by AOC1 or AOC2.
- H2O + N-acetylornithine <=> acetate + ornithine in the cytosol. MAR08425 (EC 3.5.1.14), encoded by ABHD14A-ACY1 or ACY1.
- arginine + H2O => citrulline + H+ + NH3 in the cytosol. MAR03832 (EC 3.5.3.6), no gene assigned. Closed in the default model.
- CO2 + H2O => H+ + HCO3- in the mitochondria. MAR03956 (EC 4.2.1.1), encoded by CA5B or CA5A.
- H+ + SAM => CO2 + S-adenosylmethioninamine in the cytosol. MAR04073 (EC 4.1.1.50), encoded by AMD1. PMID 1764068.
- arginine + H+ + NADPH + O2 => H2O + N-(omega)-hydroxyarginine + NADP+ in the cytosol. MAR04190 (EC 1.14.13.39), encoded by NOS2 or NOS1 or NOS3. PMID 11125020, 7515853. Closed in the default model.
- 2 N-(omega)-hydroxyarginine + NADPH + 2 O2 => 2 citrulline + H+ + 2 H2O + NADP+ + 2 NO in the cytosol. MAR03993 (EC 1.14.13.39), encoded by NOS2 or NOS1 or NOS3. Closed in the default model.
- arginine + H+ => agmatine + CO2 in the mitochondria. MAR04191 (EC 4.1.1.19), encoded by AZIN2. PMID 10800966, 14738999.
- agmatine + H2O => putrescine + urea in the mitochondria. MAR04424 (EC 3.5.3.11), encoded by AGMAT. PMID 11804860, 14648699.
- H+ + ornithine => CO2 + putrescine in the extracellular. MAR04422 (EC 4.1.1.17), encoded by ODC1. PMID 10623504, 15670771, 6853503, 8608396.
- H2O + O2 + putrescine => 4-aminobutanal + H+ + H2O2 + NH3 in the extracellular. MAR04423 (EC 1.4.3.10, 1.4.3.6), encoded by AOC1 or AOC3 or AOC2. PMID 12072962, 15795708, 17006978, 6403048. Closed in the default model.
- creatine + H+ + SAH <=> guanidinoacetate + SAM in the cytosol. MAR04583 (EC 2.1.1.2), encoded by GAMT. PMID 11165387, 12969151, 13192118, 15465786, 8547310.
- H2O + O2 + spermine => H+ + H2O2 + NH3 + spermine monoaldehyde in the extracellular. MAR06932 (EC 1.4.3.6, 1.4.3.21, 1.4.3.22), encoded by AOC1 or AOC3 or AOC2. PMID 7040832, 10047787. Closed in the default model.
- H2O + O2 + spermine monoaldehyde => H+ + H2O2 + NH3 + spermine dialdehyde in the extracellular. MAR06935 (EC 1.4.3.6, 1.4.3.21, 1.4.3.22), encoded by AOC1 or AOC3 or AOC2. PMID 10047787, 7040832. Closed in the default model.
- H2O + O2 + spermidine => H+ + H2O2 + NH3 + spermidine monoaldehyde 1 in the extracellular. MAR06942 (EC 1.4.3.6, 1.4.3.21, 1.4.3.22), encoded by AOC1 or AOC3 or AOC2. PMID 10047787, 7040832. Closed in the default model.
- H2O + O2 + spermidine monoaldehyde 1 => H+ + H2O2 + NH3 + spermidine dialdehyde in the extracellular. MAR06948 (EC 1.4.3.6, 1.4.3.21, 1.4.3.22), encoded by AOC1 or AOC3 or AOC2. PMID 7040832, 10047787. Closed in the default model.
- H2O + O2 + spermidine => H+ + H2O2 + NH3 + spermidine monoaldehyde 2 in the extracellular. MAR06945 (EC 1.4.3.6, 1.4.3.21, 1.4.3.22), encoded by AOC1 or AOC3 or AOC2. PMID 7040832, 10047787. Closed in the default model.
- H2O + O2 + spermidine monoaldehyde 2 => H+ + H2O2 + NH3 + spermidine dialdehyde in the extracellular. MAR06951 (EC 1.4.3.6, 1.4.3.21, 1.4.3.22), encoded by AOC1 or AOC3 or AOC2. PMID 10047787, 7040832. Closed in the default model.
- 1,3-diaminopropane + 1-pyrroline <=> dehydrospermidine in the cytosol. MAR06966 (EC 2.5.1.46), encoded by DHPS. PMID 9188485, 9188485, 9188485, 9188485.
- arginine + H2O => ornithine + urea in the mitochondria. MAR08426 (EC 3.5.3.1), encoded by ARG2 or ARG1. Closed in the default model.
- ADP + creatine-phosphate + H+ => ATP + creatine in the mitochondria. MAR08427 (EC 2.7.3.2), encoded by CKM or CKMT2 or CKB or CKMT1A or CKMT1B. Closed in the default model.
- creatine-phosphate => creatinine + Pi in the cytosol. MAR08431, no gene assigned.
- FAD + sarcosine + THF => 5,10-methylene-THF + FADH2 + glycine in the mitochondria. MAR08432 (EC 1.5.8.3), encoded by SARDH. Closed in the default model.
- 2,3-diketo-5-methylthiopentyl-1-phosphate + H2O + O2 => 4-methylthio-2-oxobutanoic acid + formate + 2 H+ + Pi in the cytosol. 2, 3-Diketo-5-Methylthio-1-Phosphopentane Degradation Reaction, no gene assigned. PMID 2543672. Closed in the default model.
- 4-methylthio-2-oxobutanoic acid + glutamine + 2 H+ => glutamate + methionine in the cytosol. MAR08607, no gene assigned.
- arginine + 2 NADPH + 2 O2 => citrulline + 2 H2O + 2 NADP+ + NO in the cytosol. L-Arginine, NADPH:Oxygen Oxidoreductase (Nitric-Oxide-Forming) (EC 1.14.13.39), encoded by NOS2 or NOS1 or NOS3. PMID 11125020, 7515853.
- 1-pyrroline-5-carboxylate + H+ + H2O => L-glutamate 5-semialdehyde in the cytosol. MAR03819 (EC 1.5.1.12), encoded by ALDH4A1. Closed in the default model.
- 1-pyrroline-5-carboxylate + H+ + H2O => L-glutamate 5-semialdehyde in the mitochondria. MAR03820 (EC 1.5.1.12), encoded by ALDH4A1. PMID 1286669, 2211729, 8621661. Closed in the default model.
- 1-pyrroline-5-carboxylate + 2 H+ + NADPH => NADP+ + proline in the cytosol. MAR03833 (EC 1.5.1.2), encoded by PYCR3 or PYCR2 or PYCR1 or LEFTY1. PMID 12514185, 2722838, 3768405, 6250440. Closed in the default model.
- AKG + O2 + proline => CO2 + succinate + trans-4-hydroxy-L-proline in the cytosol. MAR04776 (EC 1.14.11.2), encoded by P4HA2 or P4HA1 or P4HA3.
- NAD+ + trans-4-hydroxy-L-proline => 2 H+ + L-1-pyrroline-3-hydroxy-5-carboxylate + NADH in the cytosol. MAR04778 (EC 1.5.1.2), encoded by PYCR3 or PYCR2 or PYCR1 or LEFTY1. PMID 12514185, 3768405, 6250440, 675382. Closed in the default model.
- NADP+ + trans-4-hydroxy-L-proline => 2 H+ + L-1-pyrroline-3-hydroxy-5-carboxylate + NADPH in the cytosol. MAR04780 (EC 1.5.1.2), encoded by PYCR3 or PYCR2 or PYCR1 or LEFTY1. PMID 12514185, 3768405, 6250440, 675382. Closed in the default model.
- FAD + proline => 1-pyrroline-5-carboxylate + FADH2 + H+ in the cytosol. MAR08610 (EC 1.5.99.8), encoded by PRODH2. Closed in the default model.
- 1-pyrroline-5-carboxylate + 2 H+ + NADH => NAD+ + proline in the cytosol. MAR03835 (EC 1.5.1.2), encoded by PYCR3 or PYCR2 or PYCR1 or LEFTY1. PMID 12376638, 12514185, 16730026, 3768405, 6250440, 9003320. Closed in the default model.
- 1-pyrroline-5-carboxylate + 2 H+ + NADH => NAD+ + proline in the mitochondria. MAR03837 (EC 1.5.1.2), encoded by PYCR3 or PYCR2 or PYCR1 or LEFTY1. Closed in the default model.
- AKG + O2 + proline => CO2 + succinate + trans-4-hydroxy-L-proline in the mitochondria. MAR04777 (EC 1.14.11.2), encoded by P4HA2 or P4HA1 or P4HA3. Closed in the default model.
- NAD+ + trans-4-hydroxy-L-proline => 2 H+ + L-1-pyrroline-3-hydroxy-5-carboxylate + NADH in the mitochondria. MAR04779 (EC 1.5.1.2), encoded by PYCR3 or PYCR2 or PYCR1 or LEFTY1. PMID 12514185, 3768405, 6250440, 675382. Closed in the default model.
- 2 H2O + L-1-pyrroline-3-hydroxy-5-carboxylate + NAD+ => H+ + L-erythro-4-hydroxyglutamate + NADH in the mitochondria. MAR04784 (EC 1.5.1.12), encoded by ALDH4A1. PMID 1286669, 15535970, 2211729.
- AKG + L-erythro-4-hydroxyglutamate => 4-hydroxy-2-oxoglutarate + glutamate in the mitochondria. MAR04786 (EC 2.6.1.1, 2.6.1.23), encoded by GOT1 or GOT2.
- 4-hydroxy-2-oxoglutarate => glyoxalate + pyruvate in the mitochondria. MAR04787 (EC 4.1.3.16), encoded by HOGA1.
- 2 H+ + L-erythro-4-hydroxyglutamate + NADH => H2O + L-4-hydroxyglutamate semialdehyde + NAD+ in the mitochondria. MAR08097 (EC 1.5.1.12), encoded by ALDH4A1. Closed in the default model.
- L-erythro-4-hydroxyglutamate + OAA => 4-hydroxy-2-oxoglutarate + aspartate in the mitochondria. MAR08098 (EC 2.6.1.21), encoded by GOT2.
- 2 H2O + L-1-pyrroline-3-hydroxy-5-carboxylate + NADP+ => H+ + L-erythro-4-hydroxyglutamate + NADPH in the mitochondria. MAR04785 (EC 1.5.1.12), encoded by ALDH4A1. PMID 1286669, 2211729. Closed in the default model.
- H+ + H2O + L-1-pyrroline-3-hydroxy-5-carboxylate => L-4-hydroxyglutamate semialdehyde in the mitochondria. MAR08096 (EC 1.5.1.12), encoded by ALDH4A1. Closed in the default model.
- NADP+ + trans-4-hydroxy-L-proline => 2 H+ + L-1-pyrroline-3-hydroxy-5-carboxylate + NADPH in the mitochondria. MAR04781 (EC 1.5.1.2), encoded by PYCR3 or PYCR2 or PYCR1 or LEFTY1. PMID 12514185, 3768405, 6250440, 675382.
- FAD + proline => 1-pyrroline-5-carboxylate + FADH2 + H+ in the mitochondria. MAR08611 (EC 1.5.99.8), encoded by PRODH or PRODH2. Closed in the default model.
- 1-pyrroline-5-carboxylate + H+ + ubiquinol => proline + ubiquinone in the mitochondria. MAR03838 (EC 1.5.99.8), encoded by PRODH or PRODH2. PMID 18506409. Closed in the default model.
- 1-pyrroline-5-carboxylate + 2 H+ + NADPH => NADP+ + proline in the mitochondria. MAR08609 (EC 1.5.1.2), encoded by PYCR3 or PYCR2 or PYCR1 or LEFTY1. Closed in the default model.